# Cysteine and methionine metabolism - Aggregatibacter actinomycetemcomitans NUM4039
KEGG pathway aacn00270
Organism: Aggregatibacter actinomycetemcomitans NUM4039 (Prokaryotes > Bacteria > other Gammaproteobacteria > Aggregatibacter)
The steps and any description are KEGG's general ones. This genome's genes are matched to them by orthology.
Class: Metabolism > Amino acid metabolism

Cysteine and methionine are sulfur-containing amino acids. Cysteine is synthesized from serine through different pathways in different organism groups. In bacteria and plants, cysteine is converted from serine (via acetylserine) by transfer of hydrogen sulfide. In animals, methionine-derived homocysteine is used as sulfur source and its condensation product with serine (cystathionine) is converted to cysteine. Cysteine is metabolized to pyruvate in multiple routes. Methionine is an essential amino acid, which animals cannot synthesize. In bacteria and plants, methionine is synthesized from aspartate. S-Adenosylmethionine (SAM), synthesized from methionine and ATP, is a methyl group donor in many important transfer reactions including DNA methylation for regulation of gene expression. SAM may also be used to regenerate methionine in the methionine salvage pathway.

[Methionine biosynthesis, aspartate => homoserine => methionine (module M00017, complete in this genome)]
(1) L-Aspartate => 4-Phospho-L-aspartate. ATP + L-Aspartate <=> ADP + 4-Phospho-L-aspartate (R00480, EC 2.7.2.4). Catalysed by bifunctional aspartokinase / homoserine dehydrogenase 1: AANUM_2320.
(2) 4-Phospho-L-aspartate => L-Aspartate 4-semialdehyde. L-Aspartate 4-semialdehyde + Orthophosphate + NADP+ <=> 4-Phospho-L-aspartate + NADPH + H+ (R02291, EC 1.2.1.11). Catalysed by aspartate-semialdehyde dehydrogenase: AANUM_0283.
(3) L-Aspartate 4-semialdehyde <=> L-Homoserine. L-Homoserine + NAD+ <=> L-Aspartate 4-semialdehyde + NADH + H+ (R01773, EC 1.1.1.3). Catalysed by bifunctional aspartokinase / homoserine dehydrogenase 1: AANUM_2320. Alternatively: L-Homoserine + NADP+ <=> L-Aspartate 4-semialdehyde + NADPH + H+ (R01775, EC 1.1.1.3). Catalysed by bifunctional aspartokinase / homoserine dehydrogenase 1: AANUM_2320.
(4) L-Homoserine <=> O-Succinyl-L-homoserine. Succinyl-CoA + L-Homoserine <=> CoA + O-Succinyl-L-homoserine (R01777, EC 2.3.1.46). Catalysed by homoserine O-acetyltransferase/O-succinyltransferase: AANUM_2009.
(5) O-Succinyl-L-homoserine => L-Cystathionine. O-Succinyl-L-homoserine + L-Cysteine <=> L-Cystathionine + Succinate (R03260, EC 2.5.1.48). Catalysed by cystathionine gamma-synthase: AANUM_1234.
(6) From the product of step 3: L-Homoserine => O-Phospho-L-homoserine. ATP + L-Homoserine <=> ADP + O-Phospho-L-homoserine (R01771, EC 2.7.1.39). Catalysed by homoserine kinase: AANUM_2321.
(7) O-Phospho-L-homoserine => L-Cystathionine. Reaction R13363. No gene is listed for this step.
(8) L-Cystathionine => L-Homocysteine. L-Cystathionine + H2O <=> L-Homocysteine + Ammonia + Pyruvate (R01286, EC 4.4.1.13). Catalysed by cysteine-S-conjugate beta-lyase: AANUM_2254; cysteine-S-conjugate beta-lyase: AANUM_0225.
(9) L-Homocysteine => L-Methionine. 5-Methyltetrahydropteroyltri-L-glutamate + L-Homocysteine <=> Tetrahydropteroyltri-L-glutamate + L-Methionine (R04405, EC 2.1.1.14). Catalysed by 5-methyltetrahydropteroyltriglutamate--homocysteine methyltransferase: AANUM_1918.

[Cysteine biosynthesis, serine => cysteine (module M00021, complete in this genome)]
(1) L-Serine <=> O-Acetyl-L-serine. L-Serine + Acetyl-CoA <=> O-Acetyl-L-serine + CoA (R00586, EC 2.3.1.30). Catalysed by serine O-acetyltransferase: cysE (AANUM_0375).
(2) O-Acetyl-L-serine + Hydrogen sulfide => L-Cysteine. O-Acetyl-L-serine + Hydrogen sulfide <=> L-Cysteine + Acetate (R00897, EC 2.5.1.47). Catalysed by cysteine synthase: AANUM_0113.

[Cysteine biosynthesis, methionine => cysteine (module M00609, partly present)]
(1) L-Methionine => S-Adenosyl-L-methionine. Orthophosphate + Diphosphate + S-Adenosyl-L-methionine <=> ATP + L-Methionine + H2O (R00177, EC 2.5.1.6). Catalysed by S-adenosylmethionine synthetase: AANUM_0037.
(2) S-Adenosyl-L-methionine => S-Adenosyl-L-homocysteine. Reaction R10404. No gene is listed for this step.
(3) S-Adenosyl-L-homocysteine => S-Ribosyl-L-homocysteine. S-Adenosyl-L-homocysteine + H2O <=> S-Ribosyl-L-homocysteine + Adenine (R00194, EC 3.2.2.9). Catalysed by adenosylhomocysteine nucleosidase: AANUM_1990.
(4) S-Ribosyl-L-homocysteine => L-Homocysteine. S-Ribosyl-L-homocysteine <=> (S)-4,5-Dihydroxypentane-2,3-dione + L-Homocysteine (R01291, EC 4.4.1.21). Catalysed by S-ribosylhomocysteine lyase: AANUM_0312.
(5) L-Homocysteine => L-Cystathionine. Reaction R10305. No gene is listed for this step.
(6) L-Cystathionine <=> L-Cysteine. Reaction R01001. No gene is listed for this step.

[Further reactions]
- 5'-Methylthioadenosine => 5-Methylthio-D-ribose. 5'-Methylthioadenosine + H2O <=> Adenine + 5-Methylthio-D-ribose (R01401, EC 3.2.2.9). Catalysed by adenosylhomocysteine nucleosidase: AANUM_1990.
- 5'-Methylthioadenosine => S-Methyl-5-thio-D-ribose 1-phosphate. 5'-Methylthioadenosine + Orthophosphate <=> Adenine + S-Methyl-5-thio-D-ribose 1-phosphate (R01402, EC 2.4.2.28). Catalysed by purine-nucleoside/S-methyl-5'-thioadenosine phosphorylase / adenosine deaminase: AANUM_0568.
- L-Homoserine => O-Acetyl-L-homoserine. Acetyl-CoA + L-Homoserine <=> CoA + O-Acetyl-L-homoserine (R01776, EC 2.3.1.31). Catalysed by homoserine O-acetyltransferase/O-succinyltransferase: AANUM_2009.
- O-Acetyl-L-homoserine => L-Homocysteine. O-Acetyl-L-homoserine + Thiosulfate + Thioredoxin + H+ <=> L-Homocysteine + Sulfite + Thioredoxin disulfide + Acetate (R02026). Catalysed by cystathionine gamma-synthase: AANUM_1234.
- O-Acetyl-L-homoserine => L-Cystathionine. O-Acetyl-L-homoserine + L-Cysteine <=> L-Cystathionine + Acetate (R03217, EC 2.5.1.48). Catalysed by cystathionine gamma-synthase: AANUM_1234.
- O-Succinyl-L-homoserine => 2-Oxobutanoate. O-Succinyl-L-homoserine + H2O <=> 2-Oxobutanoate + Succinate + Ammonia (R00999, EC 2.5.1.48). Catalysed by cystathionine gamma-synthase: AANUM_1234.
- 2-Oxobutanoate <=> (S)-2-Aminobutanoate. (S)-2-Aminobutanoate + 2-Oxoglutarate <=> 2-Oxobutanoate + L-Glutamate (R10991, EC 2.6.1.42). Catalysed by branched-chain amino acid aminotransferase: AANUM_1961.
- O-Succinyl-L-homoserine => L-Homocysteine. O-Succinyl-L-homoserine + Hydrogen sulfide <=> L-Homocysteine + Succinate (R01288, EC 2.5.1.48). Catalysed by cystathionine gamma-synthase: AANUM_1234.
- L-Cysteine <=> Pyruvate. L-Cysteine + H2O <=> Hydrogen sulfide + Pyruvate + Ammonia (R00782, EC 4.4.1.13). Catalysed by cysteine-S-conjugate beta-lyase: AANUM_2254; cysteine-S-conjugate beta-lyase: AANUM_0225.
- 3-Sulfino-L-alanine => 3-Sulfinylpyruvate. 3-Sulfino-L-alanine + 2-Oxoglutarate <=> 3-Sulfinylpyruvate + L-Glutamate (R02619, EC 2.6.1.1). Catalysed by aspartate aminotransferase: AANUM_1741.
- L-Cysteine <=> Mercaptopyruvate. L-Cysteine + 2-Oxoglutarate <=> Mercaptopyruvate + Glutamate (R00896, EC 2.6.1.1). Catalysed by aspartate aminotransferase: AANUM_1741.
- L-Cysteate <=> 3-Sulfopyruvate. L-Cysteate + 2-Oxoglutarate <=> 3-Sulfopyruvate + L-Glutamate (R02433, EC 2.6.1.1). Catalysed by aspartate aminotransferase: AANUM_1741.
- L-Cystine => Thiocysteine. L-Cystine + H2O <=> Pyruvate + Ammonia + Thiocysteine (R02408, EC 4.4.1.13). Catalysed by cysteine-S-conjugate beta-lyase: AANUM_2254; cysteine-S-conjugate beta-lyase: AANUM_0225.
- L-Serine => Dehydroalanine. L-Serine <=> Dehydroalanine + H2O (R00590, EC 4.3.1.17). Catalysed by L-serine dehydratase: AANUM_0063.
- O-Phospho-L-serine <=> 3-Phosphonooxypyruvate. O-Phospho-L-serine + 2-Oxoglutarate <=> 3-Phosphonooxypyruvate + L-Glutamate (R04173, EC 2.6.1.52). Catalysed by phosphoserine aminotransferase: AANUM_1395.
- 3-Phosphonooxypyruvate <=> 3-Phospho-D-glycerate. 3-Phospho-D-glycerate + NAD+ <=> 3-Phosphonooxypyruvate + NADH + H+ (R01513, EC 1.1.1.95). Catalysed by D-3-phosphoglycerate dehydrogenase / 2-oxoglutarate reductase: AANUM_0094.
- O-Phospho-L-serine => L-Cysteine. O-Phospho-L-serine + Hydrogen sulfide <=> L-Cysteine + Orthophosphate (R07274, EC 2.5.1.47). Catalysed by cysteine synthase: AANUM_0113.
- (2R)-3-Sulfolactate <=> 3-Sulfopyruvate. (2R)-3-Sulfolactate + NAD+ <=> 3-Sulfopyruvate + NADH + H+ (R07136, EC 1.1.1.37). Catalysed by malate dehydrogenase: AANUM_1959.

[Compounds on the reference map, across all species]
S-Adenosyl-L-methionine; S-Adenosyl-L-homocysteine; Pyruvate; L-Alanine; L-Aspartate; Glutathione; Sulfate; L-Serine; L-Methionine; Sulfite; L-Cysteine; 2-Oxobutanoate; L-Homocysteine; 5'-Methylthioadenosine; 3-Phospho-D-glycerate; L-Homoserine; Hydrogen sulfide; Methanethiol; L-Aspartate 4-semialdehyde; L-Cystine; L-Cysteate; 3-Sulfino-L-alanine; D-Cysteine; Mercaptopyruvate; O-Acetyl-L-serine; O-Phospho-L-serine; O-Acetyl-L-homoserine; O-Succinyl-L-homoserine; S-Adenosylmethioninamine; 4-Methylthio-2-oxobutanoic acid; 1-Aminocyclopropane-1-carboxylate; L-Homocystine; Thiocysteine; Dehydroalanine; L-Cystathionine; (S)-2-Aminobutanoate; L-Methionine S-oxide; 4-Phospho-L-aspartate; 5-Methylthio-D-ribose; N-Formylmethionine; 3-Phosphonooxypyruvate; S-Inosyl-L-homocysteine; S-Ribosyl-L-homocysteine; S-Methyl-5-thio-D-ribose 1-phosphate; S-Methyl-5-thio-D-ribulose 1-phosphate; Nicotianamine; Aminoacyl-L-methionine; S-Glutathionyl-L-cysteine; 3-Sulfinylpyruvate; 3-Sulfopyruvate; 3-Mercaptolactate; S-Sulfo-L-cysteine; Ethylene; 3-(Methylthio)propanoate; Sulfur dioxide; 1-Deoxy-D-xylulose 5-phosphate; HSO3-; (S)-3-Sulfolactate; (2R)-3-Sulfolactate; 1,2-Dihydroxy-5-(methylthio)pent-1-en-3-one; 2,3-Diketo-5-methylthiopentyl-1-phosphate; 2-Hydroxy-3-keto-5-methylthiopentenyl-1-phosphate; N-Acyl-L-homoserine lactone; 5'-S-Methyl-5'-thioinosine; gamma-L-Glutamyl-L-2-aminobutyrate; Ophthalmate; S-Methyl-1-thio-D-xylulose 5-phosphate

[Modules complete in this genome]
- Cysteine biosynthesis, serine => cysteine (M00021)
- Methionine biosynthesis, aspartate => homoserine => methionine (M00017)

[Related pathways]
- Glycolysis / Gluconeogenesis; Alanine, aspartate and glutamate metabolism; Glycine, serine and threonine metabolism; Valine, leucine and isoleucine biosynthesis; Taurine and hypotaurine metabolism; Glutathione metabolism; Pyruvate metabolism; Propanoate metabolism; Pantothenate and CoA biosynthesis; Terpenoid backbone biosynthesis; Sulfur metabolism
